model_modified (SysBioChalmers/EnzymeConstrained_humanModels): Transport reactions (part 2 of 9)
Organism: Homo sapiens
1771 reactions and 315 genes.

207. HMR_5832
   alanine [extracellular] + lysine [cytosol] + Na+ [extracellular] -> alanine [cytosol] + lysine [extracellular] + Na+ [cytosol]
   Genes: SLC7A6
   Evidence: PMID 14770309, 14770310

208. L-Alanine Reversible Transport via Proton Symport, Lysosomal
   alanine [lysosome] + H+ [lysosome] <-> alanine [cytosol] + H+ [cytosol]
   Genes: SLC36A1
   Evidence: PMID 11390972, 11959859

209. Hydrolysis of Alanylalanine
   H2O + D-Alanyl-D-Alanine <-> 2 alanine  (cytosol)
   Genes: CNDP2
   Evidence: PMID 6993048, 4919261, 20178671, 12473676

210. HMR_5071
   lysine [extracellular] -> lysine [cytosol]
   Genes: SLC7A1
   Evidence: PMID 17466261, 7718542, 10049700, 10072483, 10391915, 10574970, 11004451, 11311135, 11389679, 11557028, 11564694, 11742812, 11827462, 12117417, 12824232, 14574404, 14770310, 7690540, 9751058, 9759917, 12883891, 16288981, 1904693, 4424190, 6432599, 9868191, 15465786, 16082501

211. HMR_5578
   arginine [cytosol] + lysine [extracellular] <-> arginine [extracellular] + lysine [cytosol]
   Genes: SLC7A6 or SLC7A5 or SLC3A2
   Evidence: PMID 14770309, 14770310

212. HMR_5068
   arginine [extracellular] -> arginine [cytosol]
   Genes: SLC7A1
   Evidence: PMID 17466261, 7718542, 10049700, 10072483, 10391915, 10574970, 11004451, 11311135, 11389679, 11557028, 11564694, 11742812, 11827462, 12117417, 12824232, 14574404, 14770310, 7690540, 9751058, 9759917, 12883891, 16288981, 1904693, 4424190, 6432599, 9868191, 15465786, 16082501

213. HMR_5582
   arginine [cytosol] + ornithine [extracellular] <-> arginine [extracellular] + ornithine [cytosol]
   Genes: SLC7A6 or SLC7A5
   Evidence: PMID 14770309, 14770310

214. HMR_5583
   arginine [cytosol] + histidine [extracellular] <-> arginine [extracellular] + histidine [cytosol]
   Genes: SLC7A6 or SLC7A5
   Evidence: PMID 14770309, 14770310

215. HMR_5584
   arginine [cytosol] + citrulline [extracellular] <-> arginine [extracellular] + citrulline [cytosol]
   Genes: SLC7A6 or SLC7A5
   Evidence: PMID 14770309, 14770310

216. HMR_9592
   arginine [extracellular] + chloride [extracellular] + 2 Na+ [extracellular] -> arginine [cytosol] + chloride [cytosol] + 2 Na+ [cytosol]
   Genes: SLC6A9 or SLC6A14

217. HMR_5828
   arginine [cytosol] + glycine [extracellular] + Na+ [extracellular] -> arginine [extracellular] + glycine [cytosol] + Na+ [cytosol]
   Genes: SLC7A6
   Evidence: PMID 14770309, 14770310

218. Transport by Y+Lat-2 into Extracellular Space
   arginine [extracellular] + N1-acetylspermidine [cytosol] -> arginine [cytosol] + N1-acetylspermidine [extracellular]
   Genes: SLC7A6 and SLC3A2
   Evidence: PMID 18660501

219. HMR_5833
   alanine [extracellular] + arginine [cytosol] + Na+ [extracellular] -> alanine [cytosol] + arginine [extracellular] + Na+ [cytosol]
   Genes: SLC7A6
   Evidence: PMID 14770309, 14770310

220. HMR_5838
   arginine [cytosol] + glutamine [extracellular] + Na+ [extracellular] -> arginine [extracellular] + glutamine [cytosol] + Na+ [cytosol]
   Genes: SLC7A6
   Evidence: PMID 14770309, 14770310

221. HMR_5078
   glutamine [cytosol] <-> glutamine [extracellular]
   Genes: SLC7A5 or SLC36A1 or SLC7A1 or SLC43A2
   Evidence: PMID 12930836, 16288981, 911815, 10049700, 10574970, 11389679, 11557028, 11564694, 12824232, 14574404

222. HMR_5308
   glutamine [extracellular] + Na+ [extracellular] -> glutamine [cytosol] + Na+ [cytosol]
   Genes: SLC1A5 or SLC38A1 or SLC38A2 or SLC6A14
   Evidence: PMID 12845534, 10823827, 11452978, 15632147

223. HMR_5459
   glutamine [cytosol] + glycine [extracellular] <-> glutamine [extracellular] + glycine [cytosol]
   Genes: SLC7A5
   Evidence: PMID 14770309, 14770310

224. HMR_5310
   glutamine [extracellular] + H+ [cytosol] + 2 Na+ [extracellular] -> glutamine [cytosol] + H+ [extracellular] + 2 Na+ [cytosol]
   Genes: SLC38A5

225. HMR_5487
   glutamine [cytosol] + serine [extracellular] <-> glutamine [extracellular] + serine [cytosol]
   Genes: SLC7A5 or SLC3A2
   Evidence: PMID 14770309, 14770310

226. HMR_5488
   glutamine [cytosol] + methionine [extracellular] <-> glutamine [extracellular] + methionine [cytosol]
   Genes: SLC7A5
   Evidence: PMID 14770309, 14770310

227. HMR_5489
   glutamine [cytosol] + tryptophan [extracellular] <-> glutamine [extracellular] + tryptophan [cytosol]
   Genes: SLC7A5
   Evidence: PMID 14770309, 14770310

228. HMR_5490
   glutamine [cytosol] + phenylalanine [extracellular] <-> glutamine [extracellular] + phenylalanine [cytosol]
   Genes: SLC7A5
   Evidence: PMID 14770309, 14770310

229. HMR_5491
   glutamine [cytosol] + tyrosine [extracellular] <-> glutamine [extracellular] + tyrosine [cytosol]
   Genes: SLC7A5
   Evidence: PMID 14770309, 14770310

230. HMR_5492
   cysteine [cytosol] + glutamine [extracellular] <-> cysteine [extracellular] + glutamine [cytosol]
   Genes: SLC7A5 and SLC3A2
   Evidence: PMID 14770309, 14770310

231. HMR_5084
   cysteine [extracellular] -> cysteine [cytosol]
   Genes: SLC7A5 or SLC36A1 or SLC7A1 or SLC43A2
   Evidence: PMID 12930836, 16288981, 911815, 10049700, 10574970, 11389679, 11557028, 11564694, 12824232, 14574404

232. HMR_5465
   cysteine [cytosol] + glycine [extracellular] <-> cysteine [extracellular] + glycine [cytosol]
   Genes: SLC7A5
   Evidence: PMID 14770309, 14770310

233. HMR_5504
   cysteine [cytosol] + serine [extracellular] <-> cysteine [extracellular] + serine [cytosol]
   Genes: SLC7A5
   Evidence: PMID 14770309, 14770310

234. HMR_5515
   cysteine [cytosol] + methionine [extracellular] <-> cysteine [extracellular] + methionine [cytosol]
   Genes: SLC7A5
   Evidence: PMID 14770309, 14770310

235. HMR_5525
   cysteine [cytosol] + tryptophan [extracellular] <-> cysteine [extracellular] + tryptophan [cytosol]
   Genes: SLC7A5
   Evidence: PMID 14770309, 14770310

236. HMR_5534
   cysteine [cytosol] + phenylalanine [extracellular] <-> cysteine [extracellular] + phenylalanine [cytosol]
   Genes: SLC7A5 or ABCA1
   Evidence: PMID 14770309, 14770310

237. HMR_5542
   cysteine [cytosol] + tyrosine [extracellular] <-> cysteine [extracellular] + tyrosine [cytosol]
   Genes: SLC7A5
   Evidence: PMID 14770309, 14770310

238. HMR_5551
   cysteine [cytosol] + proline [extracellular] <-> cysteine [extracellular] + proline [cytosol]
   Genes: SLC7A5
   Evidence: PMID 14770309, 14770310

239. HMR_5552
   asparagine [cytosol] + cysteine [extracellular] <-> asparagine [extracellular] + cysteine [cytosol]
   Genes: SLC7A5
   Evidence: PMID 14770309, 14770310

240. HMR_5088
   asparagine [extracellular] -> asparagine [cytosol]
   Genes: SLC7A5 or SLC36A1 or SLC7A1 or SLC43A2
   Evidence: PMID 12930836, 16288981, 911815, 10049700, 10574970, 11389679, 11557028, 11564694, 12824232, 14574404

241. HMR_5468
   asparagine [cytosol] + glycine [extracellular] <-> asparagine [extracellular] + glycine [cytosol]
   Genes: SLC7A5
   Evidence: PMID 14770309, 14770310

242. HMR_5311
   asparagine [extracellular] + Na+ [extracellular] -> asparagine [cytosol] + Na+ [cytosol]
   Genes: SLC38A1 or SLC38A2 or SLC6A14
   Evidence: PMID 12845534, 10823827, 11452978, 15632147

243. HMR_5495
   asparagine [cytosol] + glutamine [extracellular] <-> asparagine [extracellular] + glutamine [cytosol]
   Genes: SLC7A5
   Evidence: PMID 14770309, 14770310

244. HMR_5313
   asparagine [extracellular] + H+ [cytosol] + 2 Na+ [extracellular] -> asparagine [cytosol] + H+ [extracellular] + 2 Na+ [cytosol]
   Genes: SLC38A5

245. HMR_5507
   asparagine [cytosol] + serine [extracellular] <-> asparagine [extracellular] + serine [cytosol]
   Genes: SLC7A5
   Evidence: PMID 14770309, 14770310

246. HMR_5518
   asparagine [cytosol] + methionine [extracellular] <-> asparagine [extracellular] + methionine [cytosol]
   Genes: SLC7A5
   Evidence: PMID 14770309, 14770310

247. HMR_5528
   asparagine [cytosol] + tryptophan [extracellular] <-> asparagine [extracellular] + tryptophan [cytosol]
   Genes: SLC7A5 or ABCA1
   Evidence: PMID 14770309, 14770310

248. HMR_5537
   asparagine [cytosol] + phenylalanine [extracellular] <-> asparagine [extracellular] + phenylalanine [cytosol]
   Genes: SLC7A5 or ABCA1
   Evidence: PMID 14770309, 14770310

249. HMR_5545
   asparagine [cytosol] + tyrosine [extracellular] <-> asparagine [extracellular] + tyrosine [cytosol]
   Genes: SLC7A5
   Evidence: PMID 14770309, 14770310

250. HMR_5558
   asparagine [cytosol] + leucine [extracellular] <-> asparagine [extracellular] + leucine [cytosol]
   Genes: SLC7A5
   Evidence: PMID 14770309, 14770310

251. HMR_5563
   asparagine [cytosol] + proline [extracellular] <-> asparagine [extracellular] + proline [cytosol]
   Genes: SLC7A5
   Evidence: PMID 14770309, 14770310

252. HMR_5568
   asparagine [cytosol] + valine [extracellular] <-> asparagine [extracellular] + valine [cytosol]
   Genes: SLC7A5
   Evidence: PMID 14770309, 14770310

253. HMR_5569
   asparagine [cytosol] + threonine [extracellular] <-> asparagine [extracellular] + threonine [cytosol]
   Genes: SLC7A5
   Evidence: PMID 14770309, 14770310

254. HMR_5570
   asparagine [cytosol] + homoserine [extracellular] <-> asparagine [extracellular] + homoserine [cytosol]
   Genes: SLC7A5
   Evidence: PMID 14770309, 14770310

255. HMR_5571
   asparagine [cytosol] + isoleucine [extracellular] <-> asparagine [extracellular] + isoleucine [cytosol]
   Genes: SLC7A5
   Evidence: PMID 14770309, 14770310

256. HMR_5752
   asparagine [extracellular] + glycine [cytosol] + Na+ [extracellular] -> asparagine [cytosol] + glycine [extracellular] + Na+ [cytosol]
   Genes: SLC7A6
   Evidence: PMID 14770309, 14770310

257. HMR_5597
   asparagine [cytosol] + glycine [extracellular] + Na+ [extracellular] -> asparagine [extracellular] + glycine [cytosol] + Na+ [cytosol]
   Genes: SLC7A6 or SLC7A5
   Evidence: PMID 14770309, 14770310

258. HMR_5754
   asparagine [extracellular] + glutamine [cytosol] + Na+ [extracellular] -> asparagine [cytosol] + glutamine [extracellular] + Na+ [cytosol]
   Genes: SLC7A6 or SLC1A5
   Evidence: PMID 14770309, 14770310

259. HMR_5627
   asparagine [cytosol] + glutamine [extracellular] + Na+ [extracellular] -> asparagine [extracellular] + glutamine [cytosol] + Na+ [cytosol]
   Genes: SLC7A6 or SLC1A5
   Evidence: PMID 14770309, 14770310

260. HMR_5755
   asparagine [extracellular] + Na+ [extracellular] + serine [cytosol] -> asparagine [cytosol] + Na+ [cytosol] + serine [extracellular]
   Genes: SLC7A6 or SLC1A5
   Evidence: PMID 14770309, 14770310

261. HMR_5642
   asparagine [cytosol] + Na+ [extracellular] + serine [extracellular] -> asparagine [extracellular] + Na+ [cytosol] + serine [cytosol]
   Genes: SLC7A6 or SLC1A5
   Evidence: PMID 14770309, 14770310

262. HMR_5756
   asparagine [extracellular] + methionine [cytosol] + Na+ [extracellular] -> asparagine [cytosol] + methionine [extracellular] + Na+ [cytosol]
   Genes: SLC7A6
   Evidence: PMID 14770309, 14770310

263. HMR_5657
   asparagine [cytosol] + methionine [extracellular] + Na+ [extracellular] -> asparagine [extracellular] + methionine [cytosol] + Na+ [cytosol]
   Genes: SLC7A6 or SLC7A5
   Evidence: PMID 14770309, 14770310

264. HMR_5757
   asparagine [extracellular] + Na+ [extracellular] + tryptophan [cytosol] -> asparagine [cytosol] + Na+ [cytosol] + tryptophan [extracellular]
   Genes: SLC7A6
   Evidence: PMID 14770309, 14770310

265. HMR_5672
   asparagine [cytosol] + Na+ [extracellular] + tryptophan [extracellular] -> asparagine [extracellular] + Na+ [cytosol] + tryptophan [cytosol]
   Genes: SLC7A6 or SLC7A5
   Evidence: PMID 14770309, 14770310

266. HMR_5758
   asparagine [extracellular] + Na+ [extracellular] + phenylalanine [cytosol] -> asparagine [cytosol] + Na+ [cytosol] + phenylalanine [extracellular]
   Genes: SLC7A6
   Evidence: PMID 14770309, 14770310

267. HMR_5687
   asparagine [cytosol] + Na+ [extracellular] + phenylalanine [extracellular] -> asparagine [extracellular] + Na+ [cytosol] + phenylalanine [cytosol]
   Genes: SLC7A6
   Evidence: PMID 14770309, 14770310

268. HMR_5759
   asparagine [extracellular] + Na+ [extracellular] + tyrosine [cytosol] -> asparagine [cytosol] + Na+ [cytosol] + tyrosine [extracellular]
   Genes: SLC7A6
   Evidence: PMID 14770309, 14770310

269. HMR_5702
   asparagine [cytosol] + Na+ [extracellular] + tyrosine [extracellular] -> asparagine [extracellular] + Na+ [cytosol] + tyrosine [cytosol]
   Genes: SLC7A6
   Evidence: PMID 14770309, 14770310

270. HMR_5760
   asparagine [extracellular] + cysteine [cytosol] + Na+ [extracellular] -> asparagine [cytosol] + cysteine [extracellular] + Na+ [cytosol]
   Genes: SLC7A6 or SLC1A5
   Evidence: PMID 14770309, 14770310

271. HMR_5717
   asparagine [cytosol] + cysteine [extracellular] + Na+ [extracellular] -> asparagine [extracellular] + cysteine [cytosol] + Na+ [cytosol]
   Genes: SLC7A6 or SLC1A5 or SLC1A4
   Evidence: PMID 14770309, 14770310

272. HMR_5761
   asparagine [extracellular] + leucine [cytosol] + Na+ [extracellular] -> asparagine [cytosol] + leucine [extracellular] + Na+ [cytosol]
   Genes: SLC7A6
   Evidence: PMID 14770309, 14770310

273. HMR_5732
   asparagine [cytosol] + leucine [extracellular] + Na+ [extracellular] -> asparagine [extracellular] + leucine [cytosol] + Na+ [cytosol]
   Genes: SLC7A6
   Evidence: PMID 14770309, 14770310

274. HMR_5762
   asparagine [extracellular] + Na+ [extracellular] + proline [cytosol] -> asparagine [cytosol] + Na+ [cytosol] + proline [extracellular]
   Genes: SLC7A6
   Evidence: PMID 14770309, 14770310

275. HMR_5747
   asparagine [cytosol] + Na+ [extracellular] + proline [extracellular] -> asparagine [extracellular] + Na+ [cytosol] + proline [cytosol]
   Genes: SLC7A6
   Evidence: PMID 14770309, 14770310

276. HMR_5763
   asparagine [extracellular] + Na+ [extracellular] + valine [cytosol] -> asparagine [cytosol] + Na+ [cytosol] + valine [extracellular]
   Genes: SLC7A6
   Evidence: PMID 14770309, 14770310

277. HMR_5778
   asparagine [cytosol] + Na+ [extracellular] + valine [extracellular] -> asparagine [extracellular] + Na+ [cytosol] + valine [cytosol]
   Genes: SLC7A6
   Evidence: PMID 14770309, 14770310

278. HMR_5764
   asparagine [extracellular] + Na+ [extracellular] + threonine [cytosol] -> asparagine [cytosol] + Na+ [cytosol] + threonine [extracellular]
   Genes: SLC7A6 or SLC1A5
   Evidence: PMID 14770309, 14770310

279. HMR_5793
   asparagine [cytosol] + Na+ [extracellular] + threonine [extracellular] -> asparagine [extracellular] + Na+ [cytosol] + threonine [cytosol]
   Genes: SLC7A6 or SLC1A5
   Evidence: PMID 14770309, 14770310

280. HMR_5765
   asparagine [extracellular] + homoserine [cytosol] + Na+ [extracellular] -> asparagine [cytosol] + homoserine [extracellular] + Na+ [cytosol]
   Genes: SLC7A6
   Evidence: PMID 14770309, 14770310

281. HMR_5808
   asparagine [cytosol] + homoserine [extracellular] + Na+ [extracellular] -> asparagine [extracellular] + homoserine [cytosol] + Na+ [cytosol]
   Genes: SLC7A6
   Evidence: PMID 14770309, 14770310

282. HMR_5766
   asparagine [extracellular] + isoleucine [cytosol] + Na+ [extracellular] -> asparagine [cytosol] + isoleucine [extracellular] + Na+ [cytosol]
   Genes: SLC7A6
   Evidence: PMID 14770309, 14770310

283. HMR_5823
   asparagine [cytosol] + isoleucine [extracellular] + Na+ [extracellular] -> asparagine [extracellular] + isoleucine [cytosol] + Na+ [cytosol]
   Genes: SLC7A6
   Evidence: PMID 14770309, 14770310

284. HMR_5882
   asparagine [extracellular] + lysine [cytosol] + Na+ [extracellular] -> asparagine [cytosol] + lysine [extracellular] + Na+ [cytosol]
   Genes: SLC7A6
   Evidence: PMID 14770309, 14770310

285. HMR_5579
   lysine [cytosol] + ornithine [extracellular] <-> lysine [extracellular] + ornithine [cytosol]
   Genes: SLC7A6 or SLC7A5
   Evidence: PMID 14770309, 14770310

286. HMR_5580
   histidine [cytosol] + lysine [extracellular] <-> histidine [extracellular] + lysine [cytosol]
   Genes: SLC7A6 or SLC7A5
   Evidence: PMID 14770309, 14770310

287. HMR_5070
   histidine [cytosol] <-> histidine [extracellular]
   Genes: SLC7A5 or SLC36A1 or SLC7A1 or SLC43A2
   Evidence: PMID 14770310, 11004451, 15465786, 16082501, 17466261, 7718542, 10049700, 10072483, 10391915, 10574970, 11311135, 11389679, 11557028, 11564694, 11742812, 11827462, 12117417, 12824232, 14574404, 7690540, 9751058, 9759917, 12883891, 16288981, 1904693, 4424190, 6432599, 9868191

288. HMR_5333
   histidine [extracellular] + Na+ [extracellular] -> histidine [cytosol] + Na+ [cytosol]
   Genes: SLC38A2 or SLC6A14
   Evidence: PMID 10823827, 12845534

289. HMR_5585
   histidine [cytosol] + ornithine [extracellular] <-> histidine [extracellular] + ornithine [cytosol]
   Genes: SLC7A6 or SLC7A5
   Evidence: PMID 14770309, 14770310

290. HMR_5586
   citrulline [cytosol] + histidine [extracellular] <-> citrulline [extracellular] + histidine [cytosol]
   Genes: SLC7A6 or SLC7A5
   Evidence: PMID 14770309, 14770310

291. HMR_5581
   citrulline [cytosol] + lysine [extracellular] <-> citrulline [extracellular] + lysine [cytosol]
   Genes: SLC7A6 or SLC7A5
   Evidence: PMID 14770309, 14770310

292. HMR_5827
   glycine [extracellular] + lysine [cytosol] + Na+ [extracellular] -> glycine [cytosol] + lysine [extracellular] + Na+ [cytosol]
   Genes: SLC7A6
   Evidence: PMID 14770309, 14770310

293. HMR_5460
   glycine [cytosol] + serine [extracellular] <-> glycine [extracellular] + serine [cytosol]
   Genes: SLC7A5 or SLC3A2
   Evidence: PMID 14770309, 14770310

294. HMR_5076
   glycine [extracellular] -> glycine [cytosol]
   Genes: SLC7A5 or SLC36A1 or SLC7A1 or SLC43A2
   Evidence: PMID 12930836, 16288981, 911815, 10049700, 10574970, 11389679, 11557028, 11564694, 12824232, 14574404

295. HMR_5461
   glycine [cytosol] + methionine [extracellular] <-> glycine [extracellular] + methionine [cytosol]
   Genes: SLC7A5
   Evidence: PMID 14770309, 14770310

296. HMR_5320
   glycine [extracellular] + Na+ [extracellular] -> glycine [cytosol] + Na+ [cytosol]
   Genes: SLC38A1 or SLC38A2 or SLC6A14
   Evidence: PMID 12845534, 10823827, 11452978, 15632147

297. HMR_5462
   glycine [cytosol] + tryptophan [extracellular] <-> glycine [extracellular] + tryptophan [cytosol]
   Genes: SLC7A5
   Evidence: PMID 14770309, 14770310

298. HMR_5463
   glycine [cytosol] + phenylalanine [extracellular] <-> glycine [extracellular] + phenylalanine [cytosol]
   Genes: SLC7A5
   Evidence: PMID 14770309, 14770310

299. HMR_5464
   glycine [cytosol] + tyrosine [extracellular] <-> glycine [extracellular] + tyrosine [cytosol]
   Genes: SLC7A5
   Evidence: PMID 14770309, 14770310

300. HMR_5466
   glycine [cytosol] + leucine [extracellular] <-> glycine [extracellular] + leucine [cytosol]
   Genes: SLC7A5
   Evidence: PMID 14770309, 14770310

301. HMR_5467
   glycine [cytosol] + proline [extracellular] <-> glycine [extracellular] + proline [cytosol]
   Genes: SLC7A5
   Evidence: PMID 14770309, 14770310

302. HMR_5469
   glycine [cytosol] + valine [extracellular] <-> glycine [extracellular] + valine [cytosol]
   Genes: SLC7A5
   Evidence: PMID 14770309, 14770310

303. HMR_5470
   glycine [cytosol] + threonine [extracellular] <-> glycine [extracellular] + threonine [cytosol]
   Genes: SLC7A5 or SLC3A2
   Evidence: PMID 14770309, 14770310

304. HMR_5471
   glycine [cytosol] + homoserine [extracellular] <-> glycine [extracellular] + homoserine [cytosol]
   Genes: SLC7A5
   Evidence: PMID 14770309, 14770310

305. HMR_5472
   glycine [cytosol] + isoleucine [extracellular] <-> glycine [extracellular] + isoleucine [cytosol]
   Genes: SLC7A5
   Evidence: PMID 14770309, 14770310

306. HMR_5588
   glutamine [cytosol] + glycine [extracellular] + Na+ [extracellular] -> glutamine [extracellular] + glycine [cytosol] + Na+ [cytosol]
   Genes: SLC7A6 or SLC7A5
   Evidence: PMID 14770309, 14770310

307. HMR_5493
   glutamine [cytosol] + leucine [extracellular] <-> glutamine [extracellular] + leucine [cytosol]
   Genes: SLC7A5
   Evidence: PMID 14770309, 14770310

308. HMR_5494
   glutamine [cytosol] + proline [extracellular] <-> glutamine [extracellular] + proline [cytosol]
   Genes: SLC7A5
   Evidence: PMID 14770309, 14770310

309. HMR_5496
   glutamine [cytosol] + valine [extracellular] <-> glutamine [extracellular] + valine [cytosol]
   Genes: SLC7A5
   Evidence: PMID 14770309, 14770310

310. HMR_5497
   glutamine [cytosol] + threonine [extracellular] <-> glutamine [extracellular] + threonine [cytosol]
   Genes: SLC7A5 or SLC3A2
   Evidence: PMID 14770309, 14770310

311. HMR_5498
   glutamine [cytosol] + homoserine [extracellular] <-> glutamine [extracellular] + homoserine [cytosol]
   Genes: SLC7A5
   Evidence: PMID 14770309, 14770310

312. HMR_5499
   glutamine [cytosol] + isoleucine [extracellular] <-> glutamine [extracellular] + isoleucine [cytosol]
   Genes: SLC7A5
   Evidence: PMID 14770309, 14770310

313. HMR_5617
   glutamine [extracellular] + glycine [cytosol] + Na+ [extracellular] -> glutamine [cytosol] + glycine [extracellular] + Na+ [cytosol]
   Genes: SLC7A6 or SLC7A5
   Evidence: PMID 14770309, 14770310

314. HMR_5634
   glutamine [cytosol] + Na+ [extracellular] + serine [extracellular] -> glutamine [extracellular] + Na+ [cytosol] + serine [cytosol]
   Genes: SLC7A6 or SLC1A5
   Evidence: PMID 14770309, 14770310

315. HMR_5619
   glutamine [extracellular] + Na+ [extracellular] + serine [cytosol] -> glutamine [cytosol] + Na+ [cytosol] + serine [extracellular]
   Genes: SLC7A6 or SLC1A5
   Evidence: PMID 14770309, 14770310

316. HMR_5649
   glutamine [cytosol] + methionine [extracellular] + Na+ [extracellular] -> glutamine [extracellular] + methionine [cytosol] + Na+ [cytosol]
   Genes: SLC7A6 or SLC7A5
   Evidence: PMID 14770309, 14770310

317. HMR_5620
   glutamine [extracellular] + methionine [cytosol] + Na+ [extracellular] -> glutamine [cytosol] + methionine [extracellular] + Na+ [cytosol]
   Genes: SLC7A6 or SLC7A5
   Evidence: PMID 14770309, 14770310

318. HMR_5664
   glutamine [cytosol] + Na+ [extracellular] + tryptophan [extracellular] -> glutamine [extracellular] + Na+ [cytosol] + tryptophan [cytosol]
   Genes: SLC7A6 or SLC7A5
   Evidence: PMID 14770309, 14770310

319. HMR_5621
   glutamine [extracellular] + Na+ [extracellular] + tryptophan [cytosol] -> glutamine [cytosol] + Na+ [cytosol] + tryptophan [extracellular]
   Genes: SLC7A6 or SLC7A5
   Evidence: PMID 14770309, 14770310

320. HMR_5679
   glutamine [cytosol] + Na+ [extracellular] + phenylalanine [extracellular] -> glutamine [extracellular] + Na+ [cytosol] + phenylalanine [cytosol]
   Genes: SLC7A6
   Evidence: PMID 14770309, 14770310

321. HMR_5622
   glutamine [extracellular] + Na+ [extracellular] + phenylalanine [cytosol] -> glutamine [cytosol] + Na+ [cytosol] + phenylalanine [extracellular]
   Genes: SLC7A6 or SLC7A5
   Evidence: PMID 14770309, 14770310

322. HMR_5694
   glutamine [cytosol] + Na+ [extracellular] + tyrosine [extracellular] -> glutamine [extracellular] + Na+ [cytosol] + tyrosine [cytosol]
   Genes: SLC7A6
   Evidence: PMID 14770309, 14770310

323. HMR_5623
   glutamine [extracellular] + Na+ [extracellular] + tyrosine [cytosol] -> glutamine [cytosol] + Na+ [cytosol] + tyrosine [extracellular]
   Genes: SLC7A6 or SLC7A5
   Evidence: PMID 14770309, 14770310

324. HMR_5709
   cysteine [extracellular] + glutamine [cytosol] + Na+ [extracellular] -> cysteine [cytosol] + glutamine [extracellular] + Na+ [cytosol]
   Genes: SLC7A6 or SLC1A5 or SLC1A4
   Evidence: PMID 14770309, 14770310

325. HMR_5553
   cysteine [cytosol] + valine [extracellular] <-> cysteine [extracellular] + valine [cytosol]
   Genes: SLC7A5
   Evidence: PMID 14770309, 14770310

326. HMR_5554
   cysteine [cytosol] + threonine [extracellular] <-> cysteine [extracellular] + threonine [cytosol]
   Genes: SLC7A5
   Evidence: PMID 14770309, 14770310

327. HMR_5555
   cysteine [cytosol] + homoserine [extracellular] <-> cysteine [extracellular] + homoserine [cytosol]
   Genes: SLC7A5
   Evidence: PMID 14770309, 14770310

328. HMR_5556
   cysteine [cytosol] + isoleucine [extracellular] <-> cysteine [extracellular] + isoleucine [cytosol]
   Genes: SLC7A5
   Evidence: PMID 14770309, 14770310

329. HMR_5707
   cysteine [extracellular] + glycine [cytosol] + Na+ [extracellular] -> cysteine [cytosol] + glycine [extracellular] + Na+ [cytosol]
   Genes: SLC7A6
   Evidence: PMID 14770309, 14770310

330. HMR_5594
   cysteine [cytosol] + glycine [extracellular] + Na+ [extracellular] -> cysteine [extracellular] + glycine [cytosol] + Na+ [cytosol]
   Genes: SLC7A6 or SLC7A5
   Evidence: PMID 14770309, 14770310

331. HMR_5710
   cysteine [extracellular] + Na+ [extracellular] + serine [cytosol] -> cysteine [cytosol] + Na+ [cytosol] + serine [extracellular]
   Genes: SLC7A6 or SLC1A5 or SLC1A4
   Evidence: PMID 14770309, 14770310

332. HMR_5624
   cysteine [cytosol] + glutamine [extracellular] + Na+ [extracellular] -> cysteine [extracellular] + glutamine [cytosol] + Na+ [cytosol]
   Genes: SLC7A6 or SLC1A5
   Evidence: PMID 14770309, 14770310

333. HMR_5711
   cysteine [extracellular] + methionine [cytosol] + Na+ [extracellular] -> cysteine [cytosol] + methionine [extracellular] + Na+ [cytosol]
   Genes: SLC7A6
   Evidence: PMID 14770309, 14770310

334. HMR_5639
   cysteine [cytosol] + Na+ [extracellular] + serine [extracellular] -> cysteine [extracellular] + Na+ [cytosol] + serine [cytosol]
   Genes: SLC7A6 or SLC1A5 or SLC1A4
   Evidence: PMID 14770309, 14770310

335. HMR_5712
   cysteine [extracellular] + Na+ [extracellular] + tryptophan [cytosol] -> cysteine [cytosol] + Na+ [cytosol] + tryptophan [extracellular]
   Genes: SLC7A6
   Evidence: PMID 14770309, 14770310

336. HMR_5654
   cysteine [cytosol] + methionine [extracellular] + Na+ [extracellular] -> cysteine [extracellular] + methionine [cytosol] + Na+ [cytosol]
   Genes: SLC7A6 or SLC7A5
   Evidence: PMID 14770309, 14770310

337. HMR_5713
   cysteine [extracellular] + Na+ [extracellular] + phenylalanine [cytosol] -> cysteine [cytosol] + Na+ [cytosol] + phenylalanine [extracellular]
   Genes: SLC7A6
   Evidence: PMID 14770309, 14770310

338. HMR_5669
   cysteine [cytosol] + Na+ [extracellular] + tryptophan [extracellular] -> cysteine [extracellular] + Na+ [cytosol] + tryptophan [cytosol]
   Genes: SLC7A6 or SLC7A5
   Evidence: PMID 14770309, 14770310

339. HMR_5714
   cysteine [extracellular] + Na+ [extracellular] + tyrosine [cytosol] -> cysteine [cytosol] + Na+ [cytosol] + tyrosine [extracellular]
   Genes: SLC7A6
   Evidence: PMID 14770309, 14770310

340. HMR_5684
   cysteine [cytosol] + Na+ [extracellular] + phenylalanine [extracellular] -> cysteine [extracellular] + Na+ [cytosol] + phenylalanine [cytosol]
   Genes: SLC7A6
   Evidence: PMID 14770309, 14770310

341. HMR_5715
   cysteine [extracellular] + leucine [cytosol] + Na+ [extracellular] -> cysteine [cytosol] + leucine [extracellular] + Na+ [cytosol]
   Genes: SLC7A6
   Evidence: PMID 14770309, 14770310

342. HMR_5699
   cysteine [cytosol] + Na+ [extracellular] + tyrosine [extracellular] -> cysteine [extracellular] + Na+ [cytosol] + tyrosine [cytosol]
   Genes: SLC7A6
   Evidence: PMID 14770309, 14770310

343. HMR_5716
   cysteine [extracellular] + Na+ [extracellular] + proline [cytosol] -> cysteine [cytosol] + Na+ [cytosol] + proline [extracellular]
   Genes: SLC7A6
   Evidence: PMID 14770309, 14770310

344. HMR_5730
   cysteine [cytosol] + leucine [extracellular] + Na+ [extracellular] -> cysteine [extracellular] + leucine [cytosol] + Na+ [cytosol]
   Genes: SLC7A6
   Evidence: PMID 14770309, 14770310

345. HMR_5718
   cysteine [extracellular] + Na+ [extracellular] + valine [cytosol] -> cysteine [cytosol] + Na+ [cytosol] + valine [extracellular]
   Genes: SLC7A6
   Evidence: PMID 14770309, 14770310

346. HMR_5745
   cysteine [cytosol] + Na+ [extracellular] + proline [extracellular] -> cysteine [extracellular] + Na+ [cytosol] + proline [cytosol]
   Genes: SLC7A6
   Evidence: PMID 14770309, 14770310

347. HMR_5719
   cysteine [extracellular] + Na+ [extracellular] + threonine [cytosol] -> cysteine [cytosol] + Na+ [cytosol] + threonine [extracellular]
   Genes: SLC7A6 or SLC1A5 or SLC1A4 or SLC7A11
   Evidence: PMID 14770309, 14770310

348. HMR_5775
   cysteine [cytosol] + Na+ [extracellular] + valine [extracellular] -> cysteine [extracellular] + Na+ [cytosol] + valine [cytosol]
   Genes: SLC7A6
   Evidence: PMID 14770309, 14770310

349. HMR_5720
   cysteine [extracellular] + homoserine [cytosol] + Na+ [extracellular] -> cysteine [cytosol] + homoserine [extracellular] + Na+ [cytosol]
   Genes: SLC7A6
   Evidence: PMID 14770309, 14770310

350. HMR_5790
   cysteine [cytosol] + Na+ [extracellular] + threonine [extracellular] -> cysteine [extracellular] + Na+ [cytosol] + threonine [cytosol]
   Genes: SLC7A6 or SLC1A5 or SLC1A4
   Evidence: PMID 14770309, 14770310

351. HMR_5721
   cysteine [extracellular] + isoleucine [cytosol] + Na+ [extracellular] -> cysteine [cytosol] + isoleucine [extracellular] + Na+ [cytosol]
   Genes: SLC7A6
   Evidence: PMID 14770309, 14770310

352. HMR_5805
   cysteine [cytosol] + homoserine [extracellular] + Na+ [extracellular] -> cysteine [extracellular] + homoserine [cytosol] + Na+ [cytosol]
   Genes: SLC7A6
   Evidence: PMID 14770309, 14770310

353. HMR_5867
   cysteine [extracellular] + lysine [cytosol] + Na+ [extracellular] -> cysteine [cytosol] + lysine [extracellular] + Na+ [cytosol]
   Genes: SLC7A6
   Evidence: PMID 14770309, 14770310

354. HMR_5820
   cysteine [cytosol] + isoleucine [extracellular] + Na+ [extracellular] -> cysteine [extracellular] + isoleucine [cytosol] + Na+ [cytosol]
   Genes: SLC7A6
   Evidence: PMID 14770309, 14770310

355. HMR_5868
   arginine [cytosol] + cysteine [extracellular] + Na+ [extracellular] -> arginine [extracellular] + cysteine [cytosol] + Na+ [cytosol]
   Genes: SLC7A6
   Evidence: PMID 14770309, 14770310

356. Transport of L-Cysteine with Symport of Sodium And Antiport of Proton by Snat5 Transporter
   cysteine [extracellular] + H+ [cytosol] + Na+ [extracellular] <-> cysteine [cytosol] + H+ [extracellular] + Na+ [cytosol]
   Genes: SLC38A5
   Evidence: PMID 12845534, 18195088

357. HMR_5869
   cysteine [extracellular] + Na+ [extracellular] + ornithine [cytosol] -> cysteine [cytosol] + Na+ [cytosol] + ornithine [extracellular]
   Genes: SLC7A6
   Evidence: PMID 14770309, 14770310

358. HMR_5094
   ornithine [extracellular] -> ornithine [cytosol]
   Genes: SLC7A1
   Evidence: PMID 14770310, 11004451, 15465786, 16082501, 17466261, 7718542, 10049700, 10072483, 10391915, 10574970, 11311135, 11389679, 11557028, 11564694, 11742812, 11827462, 12117417, 12824232, 14574404, 7690540, 9751058, 9759917, 12883891, 16288981, 1904693, 4424190, 6432599, 9868191

359. HMR_5829
   glycine [extracellular] + Na+ [extracellular] + ornithine [cytosol] -> glycine [cytosol] + Na+ [cytosol] + ornithine [extracellular]
   Genes: SLC7A6
   Evidence: PMID 14770309, 14770310

360. HMR_5632
   glycine [cytosol] + Na+ [extracellular] + serine [extracellular] -> glycine [extracellular] + Na+ [cytosol] + serine [cytosol]
   Genes: SLC7A6 or SLC7A5
   Evidence: PMID 14770309, 14770310

361. HMR_5589
   glycine [extracellular] + Na+ [extracellular] + serine [cytosol] -> glycine [cytosol] + Na+ [cytosol] + serine [extracellular]
   Genes: SLC7A6 or SLC7A5
   Evidence: PMID 14770309, 14770310

362. HMR_5647
   glycine [cytosol] + methionine [extracellular] + Na+ [extracellular] -> glycine [extracellular] + methionine [cytosol] + Na+ [cytosol]
   Genes: SLC7A6 or SLC7A5
   Evidence: PMID 14770309, 14770310

363. HMR_5590
   glycine [extracellular] + methionine [cytosol] + Na+ [extracellular] -> glycine [cytosol] + methionine [extracellular] + Na+ [cytosol]
   Genes: SLC7A6 or SLC7A5
   Evidence: PMID 14770309, 14770310

364. HMR_5662
   glycine [cytosol] + Na+ [extracellular] + tryptophan [extracellular] -> glycine [extracellular] + Na+ [cytosol] + tryptophan [cytosol]
   Genes: SLC7A6 or SLC7A5
   Evidence: PMID 14770309, 14770310

365. HMR_5591
   glycine [extracellular] + Na+ [extracellular] + tryptophan [cytosol] -> glycine [cytosol] + Na+ [cytosol] + tryptophan [extracellular]
   Genes: SLC7A6 or SLC7A5
   Evidence: PMID 14770309, 14770310

366. HMR_5677
   glycine [cytosol] + Na+ [extracellular] + phenylalanine [extracellular] -> glycine [extracellular] + Na+ [cytosol] + phenylalanine [cytosol]
   Genes: SLC7A6
   Evidence: PMID 14770309, 14770310

367. HMR_5592
   glycine [extracellular] + Na+ [extracellular] + phenylalanine [cytosol] -> glycine [cytosol] + Na+ [cytosol] + phenylalanine [extracellular]
   Genes: SLC7A6 or SLC7A5
   Evidence: PMID 14770309, 14770310

368. HMR_5692
   glycine [cytosol] + Na+ [extracellular] + tyrosine [extracellular] -> glycine [extracellular] + Na+ [cytosol] + tyrosine [cytosol]
   Genes: SLC7A6
   Evidence: PMID 14770309, 14770310

369. HMR_5593
   glycine [extracellular] + Na+ [extracellular] + tyrosine [cytosol] -> glycine [cytosol] + Na+ [cytosol] + tyrosine [extracellular]
   Genes: SLC7A6 or SLC7A5
   Evidence: PMID 14770309, 14770310

370. HMR_5722
   glycine [cytosol] + leucine [extracellular] + Na+ [extracellular] -> glycine [extracellular] + leucine [cytosol] + Na+ [cytosol]
   Genes: SLC7A6
   Evidence: PMID 14770309, 14770310

371. HMR_5595
   glycine [extracellular] + leucine [cytosol] + Na+ [extracellular] -> glycine [cytosol] + leucine [extracellular] + Na+ [cytosol]
   Genes: SLC7A6 or SLC7A5
   Evidence: PMID 14770309, 14770310

372. HMR_5737
   glycine [cytosol] + Na+ [extracellular] + proline [extracellular] -> glycine [extracellular] + Na+ [cytosol] + proline [cytosol]
   Genes: SLC7A6
   Evidence: PMID 14770309, 14770310

373. HMR_5596
   glycine [extracellular] + Na+ [extracellular] + proline [cytosol] -> glycine [cytosol] + Na+ [cytosol] + proline [extracellular]
   Genes: SLC7A6 or SLC7A5
   Evidence: PMID 14770309, 14770310

374. HMR_5767
   glycine [cytosol] + Na+ [extracellular] + valine [extracellular] -> glycine [extracellular] + Na+ [cytosol] + valine [cytosol]
   Genes: SLC7A6
   Evidence: PMID 14770309, 14770310

375. HMR_5598
   glycine [extracellular] + Na+ [extracellular] + valine [cytosol] -> glycine [cytosol] + Na+ [cytosol] + valine [extracellular]
   Genes: SLC7A6 or SLC7A5
   Evidence: PMID 14770309, 14770310

376. HMR_5782
   glycine [cytosol] + Na+ [extracellular] + threonine [extracellular] -> glycine [extracellular] + Na+ [cytosol] + threonine [cytosol]
   Genes: SLC7A6
   Evidence: PMID 14770309, 14770310

377. HMR_5599
   glycine [extracellular] + Na+ [extracellular] + threonine [cytosol] -> glycine [cytosol] + Na+ [cytosol] + threonine [extracellular]
   Genes: SLC7A6 or SLC7A5
   Evidence: PMID 14770309, 14770310

378. HMR_5797
   glycine [cytosol] + homoserine [extracellular] + Na+ [extracellular] -> glycine [extracellular] + homoserine [cytosol] + Na+ [cytosol]
   Genes: SLC7A6
   Evidence: PMID 14770309, 14770310

379. HMR_5600
   glycine [extracellular] + homoserine [cytosol] + Na+ [extracellular] -> glycine [cytosol] + homoserine [extracellular] + Na+ [cytosol]
   Genes: SLC7A6 or SLC7A5
   Evidence: PMID 14770309, 14770310

380. HMR_5812
   glycine [cytosol] + isoleucine [extracellular] + Na+ [extracellular] -> glycine [extracellular] + isoleucine [cytosol] + Na+ [cytosol]
   Genes: SLC7A6
   Evidence: PMID 14770309, 14770310

381. HMR_5601
   glycine [extracellular] + isoleucine [cytosol] + Na+ [extracellular] -> glycine [cytosol] + isoleucine [extracellular] + Na+ [cytosol]
   Genes: SLC7A6 or SLC7A5
   Evidence: PMID 14770309, 14770310

382. HMR_5124
   glycine [cytosol] <-> glycine [mitochondria]

383. Transport of Glycine   via Proton Symport, Reversible, Lysosomal, EC 2.7.1.31
   glycine [lysosome] + H+ [lysosome] <-> glycine [cytosol] + H+ [cytosol]
   Genes: SLC36A1
   Evidence: PMID 11390972, 11959859

384. Hydrolysis of Glycylycine for Uptake
   H2O + Glycyl-Glycine <-> 2 glycine  (cytosol)
   Genes: CNDP2
   Evidence: PMID 6993048, 4919261, 20178671, 12473676

385. Hydrolysis of Glycylsarcosine for Uptake
   H2O + Glycylsarcosine <-> glycine + sarcosine  (cytosol)
   Genes: TPP1
   Evidence: PMID 6746633, 4778946, 7171621, 3293467

386. Hydrolysis of Glycylproline
   H2O + L-Prolinylglycine <-> glycine + proline  (cytosol)
   Genes: PEPD
   Evidence: PMID 15552267

387. Hydrolysis of Glycylleucine, EC 3.4.11.2
   H2O + Glycylleucine <-> glycine + leucine  (cytosol)
   Genes: CNDP2
   Evidence: PMID 4074331, 964683

388. Hydrolysis of Prolylglycine, EC 3.4.13.18
   H2O + Glycylproline <-> glycine + proline  (cytosol)
   Genes: PEPD
   Evidence: PMID 14580160, 2317925, 18340504

389. HMR_5087
   proline [cytosol] -> proline [extracellular]
   Genes: SLC7A5 or SLC36A1 or SLC7A1 or SLC43A2
   Evidence: PMID 12930836, 16288981, 911815, 10049700, 10574970, 11389679, 11557028, 11564694, 12824232, 14574404